Transport, Outer Membrane Porin in an organism or community that the file does not name (part 1 of 2)
Subsystem of iEcSMS35_1347 (pascalaldo/bigg_models_data), a genome-scale metabolic model of an organism or community that the file does not name. It holds 289 reactions and 8 genes.
The model file names no subsystems; reactions are grouped by the subsystem or pathway that their identifiers have in BiGG, VMH, KEGG or MetaCyc, so a group may be only a fragment of its pathway.

1. (R)-Propane-1,2-diol transport via diffusion (extracellular to periplasm)
   (R)-Propane-1,2-diol [extracellular space] <-> (R)-Propane-1,2-diol [periplasm]
   Genes: EcSMS35_0295 or EcSMS35_2191 or EcSMS35_1776 or EcSMS35_2364

2. (S)-Propane-1,2-diol transport via diffusion (extracellular to periplasm)
   (S)-Propane-1,2-diol [extracellular space] <-> (S)-Propane-1,2-diol [periplasm]
   Genes: EcSMS35_0295 or EcSMS35_2191 or EcSMS35_1776 or EcSMS35_2364

3. 23cAMP transport via diffusion (extracellular to periplasm)
   2',3'-Cyclic AMP [extracellular space] <-> 2',3'-Cyclic AMP [periplasm]
   Genes: EcSMS35_0295 or EcSMS35_2191 or EcSMS35_1776 or EcSMS35_2364

4. 23cCMP transport via diffusion (extracellular to periplasm)
   2',3'-Cyclic CMP [extracellular space] <-> 2',3'-Cyclic CMP [periplasm]
   Genes: EcSMS35_0295 or EcSMS35_2191 or EcSMS35_1776 or EcSMS35_2364

5. 23cGMP transport via diffusion (extracellular to periplasm)
   2',3'-Cyclic GMP [extracellular space] <-> 2',3'-Cyclic GMP [periplasm]
   Genes: EcSMS35_0295 or EcSMS35_2191 or EcSMS35_1776 or EcSMS35_2364

6. 23cUMP transport via diffusion (extracellular to periplasm)
   2',3'-Cyclic UMP [extracellular space] <-> 2',3'-Cyclic UMP [periplasm]
   Genes: EcSMS35_0295 or EcSMS35_2191 or EcSMS35_1776 or EcSMS35_2364

7. 2,3-diaminopropionate transport via diffusion
   2,3-diaminopropionate [extracellular space] <-> 2,3-diaminopropionate [periplasm]
   Genes: EcSMS35_0295 or EcSMS35_2191 or EcSMS35_1776 or EcSMS35_2364

8. meso-2,6-Diaminoheptanedioate transport via diffusion (extracellular to periplasm)
   meso-2,6-Diaminoheptanedioate [extracellular space] <-> meso-2,6-Diaminoheptanedioate [periplasm]
   Genes: EcSMS35_0295 or EcSMS35_2191 or EcSMS35_1776 or EcSMS35_2364

9. dihydroxyphenylacetaldehyde transport via diffusion (extracellular to periplasm)
   3,4-Dihydroxyphenylacetaldehyde [extracellular space] <-> 3,4-Dihydroxyphenylacetaldehyde [periplasm]
   Genes: EcSMS35_0295 or EcSMS35_2191 or EcSMS35_1776 or EcSMS35_2364

10. 3AMP transport via diffusion (extracellular to periplasm)
   3'-AMP [extracellular space] <-> 3'-AMP [periplasm]
   Genes: EcSMS35_0295 or EcSMS35_2191 or EcSMS35_1776 or EcSMS35_2364

11. 3CMP transport via diffusion (extracellular to periplasm)
   3'-cmp [extracellular space] <-> 3'-cmp [periplasm]
   Genes: EcSMS35_0295 or EcSMS35_2191 or EcSMS35_1776 or EcSMS35_2364

12. 3GMP transport via diffusion (extracellular to periplasm)
   3'-GMP [extracellular space] <-> 3'-GMP [periplasm]
   Genes: EcSMS35_2191 or EcSMS35_1776 or EcSMS35_2364 or EcSMS35_0295

13. 3-hydroxypropionate transport via diffusion (extracellular to periplasm)
   3-Hydroxypropanoate [extracellular space] <-> 3-Hydroxypropanoate [periplasm]
   Genes: EcSMS35_1776 or EcSMS35_2191 or EcSMS35_2364 or EcSMS35_0295

14. LalaDgluMdap (tripeptide) transport via diffusion (extracellular to periplasm)
   L-alanine-D-glutamate-meso-2,6-diaminoheptanedioate [extracellular space] <-> L-alanine-D-glutamate-meso-2,6-diaminoheptanedioate [periplasm]
   Genes: EcSMS35_0295 or EcSMS35_2191 or EcSMS35_1776 or EcSMS35_2364

15. 3UMP transport via diffusion (extracellular to periplasm)
   3'-UMP [extracellular space] <-> 3'-UMP [periplasm]
   Genes: EcSMS35_0295 or EcSMS35_2191 or EcSMS35_1776 or EcSMS35_2364

16. 4-hydroxyphenylacetaldehyde transport via diffusion (extracellular to periplasm)
   4-Hydroxyphenylacetaldehyde [extracellular space] <-> 4-Hydroxyphenylacetaldehyde [periplasm]
   Genes: EcSMS35_0295 or EcSMS35_2191 or EcSMS35_1776 or EcSMS35_2364

17. LalaDgluMdapDala (pentapeptide) transport via diffusion (extracellular to periplasm)
   L-alanine-D-glutamate-meso-2,6-diaminoheptanedioate-D-alanine [extracellular space] <-> L-alanine-D-glutamate-meso-2,6-diaminoheptanedioate-D-alanine [periplasm]
   Genes: EcSMS35_0295 or EcSMS35_2191 or EcSMS35_1776 or EcSMS35_2364

18. 5-Dehydro-D-gluconate transport via diffusion (extracellular to periplasm)
   5-Dehydro-D-gluconate [extracellular space] <-> 5-Dehydro-D-gluconate [periplasm]
   Genes: EcSMS35_0295 or EcSMS35_2191 or EcSMS35_2364 or EcSMS35_1776

19. 5-Methylthio-D-ribose transport via proton diffusion (extracellular to periplasm)
   5-Methylthio-D-ribose [extracellular space] <-> 5-Methylthio-D-ribose [periplasm]
   Genes: EcSMS35_1776 or EcSMS35_2191 or EcSMS35_2364 or EcSMS35_0295

20. 4-aminobutyrate transport via diffusion (extracellular to periplasm)
   4-Aminobutanoate [extracellular space] <-> 4-Aminobutanoate [periplasm]
   Genes: EcSMS35_0295 or EcSMS35_2191 or EcSMS35_1776 or EcSMS35_2364

21. acetoacetate transport via diffusion (extracellular to periplasm)
   Acetoacetate [extracellular space] <-> Acetoacetate [periplasm]
   Genes: EcSMS35_0295 or EcSMS35_2191 or EcSMS35_1776 or EcSMS35_2364

22. acetaldehyde transport via diffusion (extracellular to periplasm)
   Acetaldehyde [extracellular space] <-> Acetaldehyde [periplasm]
   Genes: EcSMS35_0295 or EcSMS35_2191 or EcSMS35_1776 or EcSMS35_2364

23. N-acetyl-D-galactosamine 1-phosphate transport via diffusion (extracellular to periplasm)
   N-Acetyl-D-galactosamine 1-phosphate [extracellular space] <-> N-Acetyl-D-galactosamine 1-phosphate [periplasm]
   Genes: EcSMS35_0295 or EcSMS35_2191 or EcSMS35_1776 or EcSMS35_2364

24. N-acetyl-D-galactosamine transport via diffusion (extracellular to periplasm)
   N-Acetyl-D-galactosamine [extracellular space] <-> N-Acetyl-D-galactosamine [periplasm]
   Genes: EcSMS35_0295 or EcSMS35_2191 or EcSMS35_1776 or EcSMS35_2364

25. N-acetyl-D-glucosamine 1-phosphate transport via diffusion (extracellular to periplasm)
   N-Acetyl-D-glucosamine 1-phosphate [extracellular space] <-> N-Acetyl-D-glucosamine 1-phosphate [periplasm]
   Genes: EcSMS35_0295 or EcSMS35_2191 or EcSMS35_1776 or EcSMS35_2364

26. N-Acetyl-D-glucosamine transport via diffusion (extracellular to periplasm)
   N-Acetyl-D-glucosamine [extracellular space] <-> N-Acetyl-D-glucosamine [periplasm]
   Genes: EcSMS35_0295 or EcSMS35_2191 or EcSMS35_1776 or EcSMS35_2364

27. N-acetyl-D-mannosamine transport via diffusion (extracellular to periplasm)
   N-Acetyl-D-mannosamine [extracellular space] <-> N-Acetyl-D-mannosamine [periplasm]
   Genes: EcSMS35_0295 or EcSMS35_2191 or EcSMS35_1776 or EcSMS35_2364

28. N-acetylmuramate transport via diffusion (extracellular to periplasm)
   N-Acetylmuramate [extracellular space] -> N-Acetylmuramate [periplasm]
   Genes: EcSMS35_0295 or EcSMS35_2191 or EcSMS35_1776 or EcSMS35_2364

29. O-Acetyl-L-serine transport via diffusion (extracellular to periplasm)
   O-Acetyl-L-serine [extracellular space] <-> O-Acetyl-L-serine [periplasm]
   Genes: EcSMS35_1776 or EcSMS35_2364 or EcSMS35_0295 or EcSMS35_2191

30. Acetate transport via diffusion (extracellular to periplasm)
   Acetate [extracellular space] <-> Acetate [periplasm]
   Genes: EcSMS35_0295 or EcSMS35_2191 or EcSMS35_1776 or EcSMS35_2364

31. adenine transport via diffusion (extracellular to periplasm)
   Adenine [extracellular space] <-> Adenine [periplasm]
   Genes: EcSMS35_0295 or EcSMS35_2191 or EcSMS35_1776 or EcSMS35_2364

32. agmatine transport via diffusion (extracellular to periplasm)
   Agmatine [extracellular space] <-> Agmatine [periplasm]
   Genes: EcSMS35_0295 or EcSMS35_2191 or EcSMS35_1776 or EcSMS35_2364

33. alpha-ketoglutarate transport via diffusion (extracellular to periplasm)
   2-Oxoglutarate [extracellular space] <-> 2-Oxoglutarate [periplasm]
   Genes: EcSMS35_0295 or EcSMS35_2191 or EcSMS35_1776 or EcSMS35_2364

34. D-alanyl-D-alanine (DalaDala) transport via diffusion (extracellular to periplasm)
   D-Alanyl-D-alanine [extracellular space] <-> D-Alanyl-D-alanine [periplasm]
   Genes: EcSMS35_0295 or EcSMS35_2191 or EcSMS35_1776 or EcSMS35_2364

35. L-alanine transport via diffusion (extracellular to periplasm)
   L-Alanine [extracellular space] <-> L-Alanine [periplasm]
   Genes: EcSMS35_0295 or EcSMS35_2191 or EcSMS35_1776 or EcSMS35_2364

36. allantoin transport via diffusion (extracellular to periplasm)
   Allantoin [extracellular space] <-> Allantoin [periplasm]
   Genes: EcSMS35_0295 or EcSMS35_2191 or EcSMS35_1776 or EcSMS35_2364

37. Allose transport via diffusion (extracellular to periplasm)
   D-Allose [extracellular space] <-> D-Allose [periplasm]
   Genes: EcSMS35_0295 or EcSMS35_2191 or EcSMS35_1776 or EcSMS35_2364

38. AMP transport via diffusion (extracellular to periplasm)
   AMP [extracellular space] <-> AMP [periplasm]
   Genes: EcSMS35_2364 or EcSMS35_2191 or EcSMS35_1776 or EcSMS35_0295

39. GlcNAc-anhMurNAc transport via diffusion (extracellular to periplasm)
   N-Acetyl-D-glucosamine(anhydrous)N-Acetylmuramic acid [extracellular space] <-> N-Acetyl-D-glucosamine(anhydrous)N-Acetylmuramic acid [periplasm]
   Genes: EcSMS35_0295 or EcSMS35_2191 or EcSMS35_1776 or EcSMS35_2364

40. arbutin transport via diffusion (extracellular to periplasm)
   Arbutin [extracellular space] -> Arbutin [periplasm]
   Genes: EcSMS35_2364 or EcSMS35_1776 or EcSMS35_0295 or EcSMS35_2191

41. L-arabinose transport via diffusion (extracellular to periplasm)
   L-Arabinose [extracellular space] <-> L-Arabinose [periplasm]
   Genes: EcSMS35_0295 or EcSMS35_2191 or EcSMS35_1776 or EcSMS35_2364

42. L-arginine transport via diffusion (extracellular to periplasm)
   L-Arginine [extracellular space] <-> L-Arginine [periplasm]
   Genes: EcSMS35_0295 or EcSMS35_2191 or EcSMS35_1776 or EcSMS35_2364

43. L-ascorbate transport via diffusion (extracellular to periplasm)
   L-Ascorbate [extracellular space] <-> L-Ascorbate [periplasm]
   Genes: EcSMS35_0295 or EcSMS35_2191 or EcSMS35_1776 or EcSMS35_2364

44. L-asparagine transport via diffusion (extracellular to periplasm)
   L-Asparagine [extracellular space] <-> L-Asparagine [periplasm]
   Genes: EcSMS35_0295 or EcSMS35_2191 or EcSMS35_1776 or EcSMS35_2364

45. arsenite transport via diffusion (extracellular to periplasm)
   arsenite [extracellular space] <-> arsenite [periplasm]
   Genes: EcSMS35_0295 or EcSMS35_2191 or EcSMS35_1776 or EcSMS35_2364

46. L-aspartate transport via diffusion (extracellular to periplasm)
   L-Aspartate [extracellular space] <-> L-Aspartate [periplasm]
   Genes: EcSMS35_0295 or EcSMS35_2191 or EcSMS35_1776 or EcSMS35_2364

47. beta-alanine transport via diffusion (extracellular to periplasm)
   beta-Alanine [extracellular space] <-> beta-Alanine [periplasm]
   Genes: EcSMS35_0295 or EcSMS35_2191 or EcSMS35_1776 or EcSMS35_2364

48. Biotin transport via diffusion (extracellular to periplasm)
   Biotin [extracellular space] <-> Biotin [periplasm]
   Genes: EcSMS35_2364 or EcSMS35_1776 or EcSMS35_0295 or EcSMS35_2191

49. butanesulfonate transport via diffusion (extracellular to periplasm)
   butanesulfonate [extracellular space] <-> butanesulfonate [periplasm]
   Genes: EcSMS35_0295 or EcSMS35_2191 or EcSMS35_1776 or EcSMS35_2364

50. Butyrate transport via diffusion (extracellular to periplasm)
   Butyrate (n-C4:0) [extracellular space] <-> Butyrate (n-C4:0) [periplasm]
   Genes: EcSMS35_0295 or EcSMS35_2191 or EcSMS35_1776 or EcSMS35_2364

51. calcium (Ca+2) transport via diffusion (extracellular to periplasm), EC 3.6.3.8
   Calcium [extracellular space] <-> Calcium [periplasm]
   Genes: EcSMS35_0295 or EcSMS35_2191 or EcSMS35_1776 or EcSMS35_2364

52. cadmium (Cd+2) transport via diffusion (extracellular to periplasm)
   Cadmium [extracellular space] <-> Cadmium [periplasm]
   Genes: EcSMS35_0295 or EcSMS35_2191 or EcSMS35_1776 or EcSMS35_2364

53. L-Cysteinylglycine transport via diffusion (extracellular to periplasm)
   Cys-Gly [extracellular space] <-> Cys-Gly [periplasm]
   Genes: EcSMS35_0295 or EcSMS35_2191 or EcSMS35_1776 or EcSMS35_2364

54. choline transport via diffusion (extracellular to periplasm)
   Choline [extracellular space] <-> Choline [periplasm]
   Genes: EcSMS35_0295 or EcSMS35_2191 or EcSMS35_1776 or EcSMS35_2364

55. chitobiose transport via diffusion (extracellular to periplasm)
   N,N'-diacetylchitobiose [extracellular space] <-> N,N'-diacetylchitobiose [periplasm]
   Genes: EcSMS35_2364 or EcSMS35_2191 or EcSMS35_1776 or EcSMS35_0295

56. citrate transport via diffusion (extracellular to periplasm)
   Citrate [extracellular space] <-> Citrate [periplasm]
   Genes: EcSMS35_0295 or EcSMS35_2191 or EcSMS35_1776 or EcSMS35_2364

57. chloride (Cl-1) transport via diffusion (extracellular to periplasm)
   Chloride [extracellular space] <-> Chloride [periplasm]
   Genes: EcSMS35_0295 or EcSMS35_2191 or EcSMS35_1776 or EcSMS35_2364

58. CMP transport via diffusion (extracellular to periplasm)
   CMP [extracellular space] <-> CMP [periplasm]
   Genes: EcSMS35_0295 or EcSMS35_2191 or EcSMS35_1776 or EcSMS35_2364

59. Chloramphenicol transport via diffusion (extracellular to periplasm)
   Chloramphenicol [extracellular space] <-> Chloramphenicol [periplasm]
   Genes: EcSMS35_1776 or EcSMS35_2364 or EcSMS35_2191 or EcSMS35_0295

60. CO2 transport via diffusion (extracellular to periplasm)
   CO2 [extracellular space] <-> CO2 [periplasm]
   Genes: EcSMS35_0295 or EcSMS35_2191 or EcSMS35_1776 or EcSMS35_2364

61. cobalt (Co+2) transport via diffusion (extracellular to periplasm)
   Co2+ [extracellular space] <-> Co2+ [periplasm]
   Genes: EcSMS35_0295 or EcSMS35_2191 or EcSMS35_1776 or EcSMS35_2364

62. D-carnitine transport via diffusion (extracellular to periplasm)
   D-Carnitine [extracellular space] <-> D-Carnitine [periplasm]
   Genes: EcSMS35_1776 or EcSMS35_2364 or EcSMS35_2191 or EcSMS35_0295

63. L-carnitine transport via diffusion (extracellular to periplasm)
   L-Carnitine [extracellular space] <-> L-Carnitine [periplasm]
   Genes: EcSMS35_0295 or EcSMS35_2191 or EcSMS35_1776 or EcSMS35_2364

64. cytosine transport via diffusion (extracellular to periplasm)
   Cytosine [extracellular space] <-> Cytosine [periplasm]
   Genes: EcSMS35_0295 or EcSMS35_2191 or EcSMS35_1776 or EcSMS35_2364

65. copper (Cu+2) transport via diffusion (extracellular to periplasm)
   Cu2+ [extracellular space] <-> Cu2+ [periplasm]
   Genes: EcSMS35_2364 or EcSMS35_0295 or EcSMS35_2191 or EcSMS35_1776

66. copper (Cu+1) transport via diffusion (extracellular to periplasm)
   Cu+ [extracellular space] <-> Cu+ [periplasm]
   Genes: EcSMS35_0295 or EcSMS35_2191 or EcSMS35_1776 or EcSMS35_2364

67. Cyanide transport via diffusion (extracellular to periplasm)
   Hydrogen cyanide [extracellular space] <-> Hydrogen cyanide [periplasm]
   Genes: EcSMS35_0295 or EcSMS35_2191 or EcSMS35_1776 or EcSMS35_2364

68. Cyanate transport via diffusion (extracellular to periplasm)
   Cyanate [extracellular space] <-> Cyanate [periplasm]
   Genes: EcSMS35_0295 or EcSMS35_2191 or EcSMS35_1776 or EcSMS35_2364

69. D-cysteine transport via diffusion (extracellular to periplasm)
   D-Cysteine [extracellular space] <-> D-Cysteine [periplasm]
   Genes: EcSMS35_0295 or EcSMS35_2191 or EcSMS35_1776 or EcSMS35_2364

70. L-cysteine transport via diffusion (extracellular to periplasm)
   L-Cysteine [extracellular space] <-> L-Cysteine [periplasm]
   Genes: EcSMS35_0295 or EcSMS35_2191 or EcSMS35_1776 or EcSMS35_2364

71. cytidine transport via diffusion (extracellular to periplasm)
   Cytidine [extracellular space] <-> Cytidine [periplasm]
   Genes: EcSMS35_0295 or EcSMS35_2191 or EcSMS35_1776 or EcSMS35_2364

72. D-Alanine transport via diffusion (extracellular to periplasm)
   D-Alanine [extracellular space] <-> D-Alanine [periplasm]
   Genes: EcSMS35_0295 or EcSMS35_2191 or EcSMS35_1776 or EcSMS35_2364

73. dAMP transport via diffusion (extracellular to periplasm)
   dAMP [extracellular space] <-> dAMP [periplasm]
   Genes: EcSMS35_0295 or EcSMS35_2191 or EcSMS35_1776 or EcSMS35_2364

74. 1,5-Diaminopentane transport via diffusion (extracellular to periplasm)
   1,5-Diaminopentane [extracellular space] <-> 1,5-Diaminopentane [periplasm]
   Genes: EcSMS35_0295 or EcSMS35_2191 or EcSMS35_1776 or EcSMS35_2364

75. Decanoate transport via diffusion (extracellular to periplasm)
   Decanoate (n-C10:0) [extracellular space] <-> Decanoate (n-C10:0) [periplasm]
   Genes: EcSMS35_0295 or EcSMS35_2191 or EcSMS35_1776 or EcSMS35_2364

76. dCMP transport via diffusion (extracellular to periplasm)
   dCMP [extracellular space] <-> dCMP [periplasm]
   Genes: EcSMS35_0295 or EcSMS35_2191 or EcSMS35_1776 or EcSMS35_2364

77. 2-dehydro-3-deoxy-D-gluconate transport via diffusion (extracellular to periplasm)
   2-Dehydro-3-deoxy-D-gluconate [extracellular space] <-> 2-Dehydro-3-deoxy-D-gluconate [periplasm]
   Genes: EcSMS35_2191 or EcSMS35_1776 or EcSMS35_2364 or EcSMS35_0295

78. dGMP transport via diffusion (extracellular to periplasm)
   dGMP [extracellular space] <-> dGMP [periplasm]
   Genes: EcSMS35_0295 or EcSMS35_2191 or EcSMS35_1776 or EcSMS35_2364

79. deoxyguanosine transport via diffusion (extracellular to periplasm)
   Deoxyguanosine [extracellular space] <-> Deoxyguanosine [periplasm]
   Genes: EcSMS35_0295 or EcSMS35_2191 or EcSMS35_1776 or EcSMS35_2364

80. Dihydroxyacetone transport via diffusion (extracellular to periplasm)
   Dihydroxyacetone [extracellular space] <-> Dihydroxyacetone [periplasm]
   Genes: EcSMS35_0295 or EcSMS35_2191 or EcSMS35_1776 or EcSMS35_2364

81. dIMP transport via diffusion (extracellular to periplasm)
   dIMP [extracellular space] <-> dIMP [periplasm]
   Genes: EcSMS35_0295 or EcSMS35_2191 or EcSMS35_1776 or EcSMS35_2364

82. deoxyinosine transport via diffusion (extracellular to periplasm)
   Deoxyinosine [extracellular space] <-> Deoxyinosine [periplasm]
   Genes: EcSMS35_0295 or EcSMS35_2191 or EcSMS35_1776 or EcSMS35_2364

83. Dimethyl sulfoxide transport via diffusion (extracellular to periplasm)
   Dimethyl sulfoxide [extracellular space] <-> Dimethyl sulfoxide [periplasm]
   Genes: EcSMS35_0295 or EcSMS35_2191 or EcSMS35_1776 or EcSMS35_2364

84. Dimethyl sulfide transport via diffusion (extracellular to periplasm)
   Dimethyl sulfide [extracellular space] <-> Dimethyl sulfide [periplasm]
   Genes: EcSMS35_0295 or EcSMS35_2191 or EcSMS35_1776 or EcSMS35_2364

85. dopamine transport via diffusion (extracellular to periplasm)
   Dopamine [extracellular space] <-> Dopamine [periplasm]
   Genes: EcSMS35_0295 or EcSMS35_2191 or EcSMS35_1776 or EcSMS35_2364

86. Doxorubicin transport via diffusion (extracellular to periplasm)
   doxorubicin [extracellular space] <-> doxorubicin [periplasm]
   Genes: EcSMS35_1776 or EcSMS35_2364 or EcSMS35_2191 or EcSMS35_0295

87. D-serine transport via diffusion (extracellular to periplasm)
   D-Serine [extracellular space] <-> D-Serine [periplasm]
   Genes: EcSMS35_0295 or EcSMS35_2191 or EcSMS35_1776 or EcSMS35_2364

88. dTMP transport via diffusion (extracellular to periplasm)
   dTMP [extracellular space] <-> dTMP [periplasm]
   Genes: EcSMS35_0295 or EcSMS35_2191 or EcSMS35_1776 or EcSMS35_2364

89. dUMP transport via diffusion (extracellular to periplasm)
   dUMP [extracellular space] <-> dUMP [periplasm]
   Genes: EcSMS35_0295 or EcSMS35_2191 or EcSMS35_1776 or EcSMS35_2364

90. ethanolamine transport via diffusion (extracellular)
   Ethanolamine [extracellular space] <-> Ethanolamine [periplasm]
   Genes: EcSMS35_0295 or EcSMS35_2191 or EcSMS35_1776 or EcSMS35_2364

91. ethanesulfonate transport via diffusion (extracellular to periplasm)
   ethanesulfonate [extracellular space] <-> ethanesulfonate [periplasm]
   Genes: EcSMS35_0295 or EcSMS35_2191 or EcSMS35_1776 or EcSMS35_2364

92. ethanol transport via diffusion (extracellular to periplasm)
   Ethanol [extracellular space] <-> Ethanol [periplasm]
   Genes: EcSMS35_0295 or EcSMS35_2191 or EcSMS35_1776 or EcSMS35_2364

93. fructose 6-phosphate transport via diffusion (extracellular to periplasm)
   D-Fructose 6-phosphate [extracellular space] <-> D-Fructose 6-phosphate [periplasm]
   Genes: EcSMS35_0295 or EcSMS35_2191 or EcSMS35_1776 or EcSMS35_2364

94. formaldehyde transport via diffusion (extracellular to periplasm)
   Formaldehyde [extracellular space] <-> Formaldehyde [periplasm]
   Genes: EcSMS35_0295 or EcSMS35_2191 or EcSMS35_1776 or EcSMS35_2364

95. iron (II) transport via diffusion (extracellular to periplasm)
   Fe2+ [extracellular space] <-> Fe2+ [periplasm]
   Genes: EcSMS35_0295 or EcSMS35_2191 or EcSMS35_1776 or EcSMS35_2364

96. iron (III) transport via diffusion (extracellular to periplasm)
   Fe3+ [extracellular space] <-> Fe3+ [periplasm]
   Genes: EcSMS35_0295 or EcSMS35_2191 or EcSMS35_1776 or EcSMS35_2364

97. formate transport via diffusion (extracellular to periplasm)
   Formate [extracellular space] <-> Formate [periplasm]
   Genes: EcSMS35_0295 or EcSMS35_2191 or EcSMS35_1776 or EcSMS35_2364

98. fructoselysine transporter via diffusion (extracellular)
   fructoselysine [extracellular space] <-> fructoselysine [periplasm]
   Genes: EcSMS35_0295 or EcSMS35_2191 or EcSMS35_1776 or EcSMS35_2364

99. D-fructuronate transport via diffusion (extracellular)
   D-Fructuronate [extracellular space] <-> D-Fructuronate [periplasm]
   Genes: EcSMS35_0295 or EcSMS35_2191 or EcSMS35_1776 or EcSMS35_2364

100. D-fructose transport via diffusion (extracellular to periplasm)
   D-Fructose [extracellular space] <-> D-Fructose [periplasm]
   Genes: EcSMS35_0295 or EcSMS35_2191 or EcSMS35_1776 or EcSMS35_2364

101. L-fucose transport via diffusion (extracellular to periplasm)
   L-Fucose [extracellular space] <-> L-Fucose [periplasm]
   Genes: EcSMS35_0295 or EcSMS35_2191 or EcSMS35_1776 or EcSMS35_2364

102. Fumarate transport via diffusion (extracellular to periplasm)
   Fumarate [extracellular space] <-> Fumarate [periplasm]
   Genes: EcSMS35_0295 or EcSMS35_2191 or EcSMS35_1776 or EcSMS35_2364

103. Fusidic acid transport via diffusion (extracellular to periplasm)
   fusidic acid [extracellular space] <-> fusidic acid [periplasm]
   Genes: EcSMS35_1776 or EcSMS35_2364 or EcSMS35_2191 or EcSMS35_0295

104. D-glucose 1-phosphate transport via diffusion
   D-Glucose 1-phosphate [extracellular space] <-> D-Glucose 1-phosphate [periplasm]
   Genes: EcSMS35_0295 or EcSMS35_2191 or EcSMS35_1776 or EcSMS35_2364

105. glycero-3-phosphocholine transport via diffusion (extracellular to periplasm)
   sn-Glycero-3-phosphocholine [extracellular space] <-> sn-Glycero-3-phosphocholine [periplasm]
   Genes: EcSMS35_0295 or EcSMS35_2191 or EcSMS35_1776 or EcSMS35_2364

106. glycero-3-phosphoethanolamine transport via diffusion (extracellular to periplasm)
   sn-Glycero-3-phosphoethanolamine [extracellular space] <-> sn-Glycero-3-phosphoethanolamine [periplasm]
   Genes: EcSMS35_2191 or EcSMS35_1776 or EcSMS35_2364 or EcSMS35_0295

107. glycerophoglycerol transport via diffusion (extracellular to periplasm)
   Glycerophosphoglycerol [extracellular space] <-> Glycerophosphoglycerol [periplasm]
   Genes: EcSMS35_0295 or EcSMS35_2191 or EcSMS35_1776 or EcSMS35_2364

108. glycero-3-phospho-1-inositol transport via diffusion (extracellular to periplasm)
   sn-Glycero-3-phospho-1-inositol [extracellular space] <-> sn-Glycero-3-phospho-1-inositol [periplasm]
   Genes: EcSMS35_0295 or EcSMS35_2191 or EcSMS35_1776 or EcSMS35_2364

109. glycerophosphserine transport via diffusion (extracellular to periplasm)
   Glycerophosphoserine [extracellular space] <-> Glycerophosphoserine [periplasm]
   Genes: EcSMS35_0295 or EcSMS35_2191 or EcSMS35_1776 or EcSMS35_2364

110. glucose 6-phosphate transport via diffusion (extracellular to periplasm)
   D-Glucose 6-phosphate [extracellular space] <-> D-Glucose 6-phosphate [periplasm]
   Genes: EcSMS35_0295 or EcSMS35_2191 or EcSMS35_1776 or EcSMS35_2364

111. D-galactose 1-phosphate transport via diffusion (extracellular to periplasm)
   alpha-D-Galactose 1-phosphate [extracellular space] <-> alpha-D-Galactose 1-phosphate [periplasm]
   Genes: EcSMS35_0295 or EcSMS35_2191 or EcSMS35_1776 or EcSMS35_2364

112. beta D-galactose transport via diffusion (extracellular to periplasm)
   beta D-Galactose [extracellular space] <-> beta D-Galactose [periplasm]
   Genes: EcSMS35_0295 or EcSMS35_2191 or EcSMS35_1776 or EcSMS35_2364

113. L-galactonate transport via diffusion (extracellular to periplasm)
   L-Galactonate [extracellular space] <-> L-Galactonate [periplasm]
   Genes: EcSMS35_2364 or EcSMS35_1776 or EcSMS35_2191 or EcSMS35_0295

114. D-galactonate transport via diffusion (extracellular to periplasm)
   D-Galactonate [extracellular space] <-> D-Galactonate [periplasm]
   Genes: EcSMS35_0295 or EcSMS35_2191 or EcSMS35_1776 or EcSMS35_2364

115. D-galactarte transport via diffusion (extracellular to periplasm)
   D-Galactarate [extracellular space] <-> D-Galactarate [periplasm]
   Genes: EcSMS35_0295 or EcSMS35_2191 or EcSMS35_1776 or EcSMS35_2364

116. Galactitol transport via diffusion (extracellular to periplasm)
   Galactitol [extracellular space] <-> Galactitol [periplasm]
   Genes: EcSMS35_0295 or EcSMS35_2191 or EcSMS35_1776 or EcSMS35_2364

117. D-galacturonate transport via diffusion (extracellular to periplasm)
   D-Galacturonate [extracellular space] <-> D-Galacturonate [periplasm]
   Genes: EcSMS35_0295 or EcSMS35_2191 or EcSMS35_1776 or EcSMS35_2364

118. D-galactose transport via diffusion (extracellular to periplasm)
   D-Galactose [extracellular space] <-> D-Galactose [periplasm]
   Genes: EcSMS35_0295 or EcSMS35_2191 or EcSMS35_1776 or EcSMS35_2364

119. D-glucosamine 6-phosphate transport via diffusion (extracellular to periplasm)
   D-Glucosamine 6-phosphate [extracellular space] <-> D-Glucosamine 6-phosphate [periplasm]
   Genes: EcSMS35_0295 or EcSMS35_2191 or EcSMS35_1776 or EcSMS35_2364

120. D-glucosamine transport via diffusion (extracellular to periplasm)
   D-Glucosamine [extracellular space] <-> D-Glucosamine [periplasm]
   Genes: EcSMS35_0295 or EcSMS35_2191 or EcSMS35_1776 or EcSMS35_2364

121. gamma-butyrobetaine transport via diffusion (extracellular to periplasm)
   gamma-butyrobetaine [extracellular space] <-> gamma-butyrobetaine [periplasm]
   Genes: EcSMS35_0295 or EcSMS35_2191 or EcSMS35_1776 or EcSMS35_2364

122. GDP transport via diffusion (extracellular to periplasm)
   GDP [extracellular space] <-> GDP [periplasm]
   Genes: EcSMS35_1776 or EcSMS35_2364 or EcSMS35_2191 or EcSMS35_0295

123. D-gluconate transport via diffusion (extracellular to periplasm)
   D-Gluconate [extracellular space] <-> D-Gluconate [periplasm]
   Genes: EcSMS35_0295 or EcSMS35_2191 or EcSMS35_1776 or EcSMS35_2364

124. D-glucarate transport via diffusion (extracellular to periplasm)
   D-Glucarate [extracellular space] <-> D-Glucarate [periplasm]
   Genes: EcSMS35_0295 or EcSMS35_2191 or EcSMS35_1776 or EcSMS35_2364

125. D-glucuronate 1-phosphate transport via diffusion (extracellular to periplasm)
   D-Glucuronate 1-phosphate [extracellular space] <-> D-Glucuronate 1-phosphate [periplasm]
   Genes: EcSMS35_0295 or EcSMS35_2191 or EcSMS35_1776 or EcSMS35_2364

126. D-glucuronat transport via diffusion (extracellular to periplasm)
   D-Glucuronate [extracellular space] <-> D-Glucuronate [periplasm]
   Genes: EcSMS35_0295 or EcSMS35_2191 or EcSMS35_1776 or EcSMS35_2364

127. glucose transport via diffusion (extracellular to periplasm)
   D-Glucose [extracellular space] <-> D-Glucose [periplasm]
   Genes: EcSMS35_0295 or EcSMS35_2191 or EcSMS35_1776 or EcSMS35_2364

128. L-glutamine transport via diffusion (extracellular to periplasm)
   L-Glutamine [extracellular space] <-> L-Glutamine [periplasm]
   Genes: EcSMS35_0295 or EcSMS35_2191 or EcSMS35_1776 or EcSMS35_2364

129. L-glutamate transport via diffusion (extracellular to periplasm)
   L-Glutamate [extracellular space] <-> L-Glutamate [periplasm]
   Genes: EcSMS35_0295 or EcSMS35_2191 or EcSMS35_1776 or EcSMS35_2364

130. Glyceraldehyde transport via diffusion (extracellular to periplasm)
   D-Glyceraldehyde [extracellular space] <-> D-Glyceraldehyde [periplasm]
   Genes: EcSMS35_0295 or EcSMS35_2191 or EcSMS35_1776 or EcSMS35_2364

131. Glycine betaine transport via diffusion (extracellular to periplasm)
   Glycine betaine [extracellular space] <-> Glycine betaine [periplasm]
   Genes: EcSMS35_0295 or EcSMS35_2191 or EcSMS35_1776 or EcSMS35_2364

132. Glycerol-2-phosphate transport via diffusion (extracellular to periplasm)
   Glycerol 2-phosphate [extracellular space] <-> Glycerol 2-phosphate [periplasm]
   Genes: EcSMS35_2364 or EcSMS35_0295 or EcSMS35_2191 or EcSMS35_1776

133. Glycerol-3-phosphate transport via diffusion (extracellular to periplasm)
   Glycerol 3-phosphate [extracellular space] <-> Glycerol 3-phosphate [periplasm]
   Genes: EcSMS35_0295 or EcSMS35_2191 or EcSMS35_1776 or EcSMS35_2364

134. D-glycerate transport via diffusion (extracellular to periplasm)
   (R)-Glycerate [extracellular space] <-> (R)-Glycerate [periplasm]
   Genes: EcSMS35_0295 or EcSMS35_2191 or EcSMS35_1776 or EcSMS35_2364

135. glycolate transport via diffusion (extracellular to periplasm)
   Glycolate [extracellular space] <-> Glycolate [periplasm]
   Genes: EcSMS35_0295 or EcSMS35_2191 or EcSMS35_1776 or EcSMS35_2364

136. glycerol transport via diffusion (extracellular to periplasm)
   Glycerol [extracellular space] <-> Glycerol [periplasm]
   Genes: EcSMS35_0295 or EcSMS35_2191 or EcSMS35_1776 or EcSMS35_2364

137. Glycine transport via diffusion (extracellular to periplasm)
   Glycine [extracellular space] <-> Glycine [periplasm]
   Genes: EcSMS35_0295 or EcSMS35_2191 or EcSMS35_1776 or EcSMS35_2364

138. GMP transport via diffusion (extracellular to periplasm)
   GMP [extracellular space] <-> GMP [periplasm]
   Genes: EcSMS35_1776 or EcSMS35_2364 or EcSMS35_0295 or EcSMS35_2191

139. guanosine transport via diffusion (extracellular to periplasm)
   Guanosine [extracellular space] <-> Guanosine [periplasm]
   Genes: EcSMS35_0295 or EcSMS35_2191 or EcSMS35_1776 or EcSMS35_2364

140. glutathione (ox) transport via diffusion (extracellular to periplasm)
   Oxidized glutathione [extracellular space] <-> Oxidized glutathione [periplasm]
   Genes: EcSMS35_0295 or EcSMS35_2191 or EcSMS35_1776 or EcSMS35_2364

141. glutathione transport via diffusion (extracellular to periplasm)
   Reduced glutathione [extracellular space] <-> Reduced glutathione [periplasm]
   Genes: EcSMS35_0295 or EcSMS35_2191 or EcSMS35_1776 or EcSMS35_2364

142. GTP transport via diffusion (extracellular to periplasm)
   GTP [extracellular space] <-> GTP [periplasm]
   Genes: EcSMS35_0295 or EcSMS35_2191 or EcSMS35_1776 or EcSMS35_2364